Fatty acid metabolism - Ligilactobacillus saerimneri
KEGG pathway lsw01212
Organism: Ligilactobacillus saerimneri (Prokaryotes > Bacteria > Bacilli > Ligilactobacillus)
The steps and any description are KEGG's general ones. This genome's genes are matched to them by orthology.
Class: Pathway map

Fatty acid biosynthesis, initiation (module M00082, complete in this genome):
1. Acetyl-CoA => Malonyl-CoA. ATP + Acetyl-CoA + HCO3- <=> ADP + Orthophosphate + Malonyl-CoA (R00742, EC 6.4.1.2). Catalysed by acetyl-CoA carboxylase, biotin carboxylase subunit: GTO87_00555, accC (GTO87_08515); acetyl-CoA carboxylase carboxyl transferase subunit alpha: GTO87_00565, GTO87_08505; acetyl-CoA carboxylase carboxyl transferase subunit beta: GTO87_00560, accD (GTO87_08510); acetyl-CoA carboxylase biotin carboxyl carrier protein: GTO87_00550, accB (GTO87_08525).
2. Malonyl-CoA => Malonyl-[acyl-carrier protein]. Malonyl-CoA + Acyl-carrier protein <=> CoA + Malonyl-[acyl-carrier protein] (R01626, EC 2.3.1.39). Catalysed by [acyl-carrier-protein] S-malonyltransferase: GTO87_08540.
3. From the substrate of step 1: Acetyl-CoA => Acetyl-[acyl-carrier protein]. Reaction R01624. No gene is listed for this step.
4. Acetyl-[acyl-carrier protein] + Malonyl-[acyl-carrier protein] => Acetoacetyl-[acp]. Reaction R04355. No gene is listed for this step.
  Alternative to steps 3-4: Acetyl-CoA + Malonyl-[acyl-carrier protein] => Acetoacetyl-[acp]. Acetyl-CoA + Malonyl-[acyl-carrier protein] <=> Acetoacetyl-[acp] + CoA + CO2 (R10707, EC 2.3.1.180). Catalysed by 3-oxoacyl-[acyl-carrier-protein] synthase III: fabH (GTO87_01560), fabH (GTO87_08550).

Further reactions:
  Acetoacetyl-[acp] => (3R)-3-Hydroxybutanoyl-[acyl-carrier protein]. (3R)-3-Hydroxybutanoyl-[acyl-carrier protein] + NADP+ <=> Acetoacetyl-[acp] + NADPH + H+ (R04533, EC 1.1.1.100). Catalysed by 3-oxoacyl-[acyl-carrier protein] reductase: GTO87_06320, fabG (GTO87_08535).
  (3R)-3-Hydroxybutanoyl-[acyl-carrier protein] => But-2-enoyl-[acyl-carrier protein]. (3R)-3-Hydroxybutanoyl-[acyl-carrier protein] <=> But-2-enoyl-[acyl-carrier protein] + H2O (R04428, EC 4.2.1.59). Catalysed by 3-hydroxyacyl-[acyl-carrier-protein] dehydratase: fabZ (GTO87_08520), fabZ (GTO87_08560).
  But-2-enoyl-[acyl-carrier protein] => Butyryl-[acp]. Butyryl-[acp] + NAD+ <=> But-2-enoyl-[acyl-carrier protein] + NADH + H+ (R04429, EC 1.3.1.9). Catalysed by enoyl-[acyl-carrier protein] reductase I: fabI (GTO87_08500).
  But-2-enoyl-[acyl-carrier protein] => Butyryl-[acp]. Butyryl-[acp] + NADP+ <=> But-2-enoyl-[acyl-carrier protein] + NADPH + H+ (R04430, EC 1.3.1.10). Catalysed by enoyl-[acyl-carrier protein] reductase I: fabI.
  3-Oxohexanoyl-[acp] => (3R)-3-Hydroxyhexanoyl-[acyl-carrier protein]. (3R)-3-Hydroxyhexanoyl-[acyl-carrier protein] + NADP+ <=> 3-Oxohexanoyl-[acp] + NADPH + H+ (R04953, EC 1.1.1.100). Catalysed by 3-oxoacyl-[acyl-carrier protein] reductase: GTO87_06320, fabG.
  (3R)-3-Hydroxyhexanoyl-[acyl-carrier protein] => trans-Hex-2-enoyl-[acp]. (3R)-3-Hydroxyhexanoyl-[acyl-carrier protein] <=> trans-Hex-2-enoyl-[acp] + H2O (R04954, EC 4.2.1.59). Catalysed by 3-hydroxyacyl-[acyl-carrier-protein] dehydratase: fabZ.
  trans-Hex-2-enoyl-[acp] => Hexanoyl-[acp]. Hexanoyl-[acp] + NAD+ <=> trans-Hex-2-enoyl-[acp] + NADH + H+ (R04955, EC 1.3.1.9). Catalysed by enoyl-[acyl-carrier protein] reductase I: fabI.
  trans-Hex-2-enoyl-[acp] => Hexanoyl-[acp]. Hexanoyl-[acp] + NADP+ <=> trans-Hex-2-enoyl-[acp] + NADPH + H+ (R04956, EC 1.3.1.10). Catalysed by enoyl-[acyl-carrier protein] reductase I: fabI.
  3-Oxooctanoyl-[acp] => (3R)-3-Hydroxyoctanoyl-[acyl-carrier protein]. (3R)-3-Hydroxyoctanoyl-[acyl-carrier protein] + NADP+ <=> 3-Oxooctanoyl-[acp] + NADPH + H+ (R04536, EC 1.1.1.100). Catalysed by 3-oxoacyl-[acyl-carrier protein] reductase: GTO87_06320, fabG.
  (3R)-3-Hydroxyoctanoyl-[acyl-carrier protein] => trans-Oct-2-enoyl-[acp]. (3R)-3-Hydroxyoctanoyl-[acyl-carrier protein] <=> trans-Oct-2-enoyl-[acp] + H2O (R04537, EC 4.2.1.59). Catalysed by 3-hydroxyacyl-[acyl-carrier-protein] dehydratase: fabZ.
  trans-Oct-2-enoyl-[acp] => Octanoyl-[acp]. Octanoyl-[acp] + NAD+ <=> trans-Oct-2-enoyl-[acp] + NADH + H+ (R04958, EC 1.3.1.9). Catalysed by enoyl-[acyl-carrier protein] reductase I: fabI.
  trans-Oct-2-enoyl-[acp] => Octanoyl-[acp]. Octanoyl-[acp] + NADP+ <=> trans-Oct-2-enoyl-[acp] + NADPH + H+ (R04959, EC 1.3.1.10). Catalysed by enoyl-[acyl-carrier protein] reductase I: fabI.
  3-Oxodecanoyl-[acp] => (3R)-3-Hydroxydecanoyl-[acyl-carrier protein]. (3R)-3-Hydroxydecanoyl-[acyl-carrier protein] + NADP+ <=> 3-Oxodecanoyl-[acp] + NADPH (R04534, EC 1.1.1.100). Catalysed by 3-oxoacyl-[acyl-carrier protein] reductase: GTO87_06320, fabG.
  (3R)-3-Hydroxydecanoyl-[acyl-carrier protein] => trans-Dec-2-enoyl-[acp]. (3R)-3-Hydroxydecanoyl-[acyl-carrier protein] <=> trans-Dec-2-enoyl-[acp] + H2O (R04535, EC 4.2.1.59). Catalysed by 3-hydroxyacyl-[acyl-carrier-protein] dehydratase: fabZ.
  trans-Dec-2-enoyl-[acp] => Decanoyl-[acp]. Decanoyl-[acp] + NAD+ <=> trans-Dec-2-enoyl-[acp] + NADH + H+ (R04961, EC 1.3.1.9). Catalysed by enoyl-[acyl-carrier protein] reductase I: fabI.
  trans-Dec-2-enoyl-[acp] => Decanoyl-[acp]. Decanoyl-[acp] + NADP+ <=> trans-Dec-2-enoyl-[acp] + NADPH + H+ (R04962, EC 1.3.1.10). Catalysed by enoyl-[acyl-carrier protein] reductase I: fabI.
  3-Oxododecanoyl-[acp] => (3R)-3-Hydroxydodecanoyl-[acyl-carrier protein]. (3R)-3-Hydroxydodecanoyl-[acyl-carrier protein] + NADP+ <=> 3-Oxododecanoyl-[acp] + NADPH + H+ (R04964, EC 1.1.1.100). Catalysed by 3-oxoacyl-[acyl-carrier protein] reductase: GTO87_06320, fabG.
  (3R)-3-Hydroxydodecanoyl-[acyl-carrier protein] => trans-Dodec-2-enoyl-[acp]. (3R)-3-Hydroxydodecanoyl-[acyl-carrier protein] <=> trans-Dodec-2-enoyl-[acp] + H2O (R04965, EC 4.2.1.59). Catalysed by 3-hydroxyacyl-[acyl-carrier-protein] dehydratase: fabZ.
  trans-Dodec-2-enoyl-[acp] => Dodecanoyl-[acyl-carrier protein]. Dodecanoyl-[acyl-carrier protein] + NAD+ <=> trans-Dodec-2-enoyl-[acp] + NADH + H+ (R04724, EC 1.3.1.9). Catalysed by enoyl-[acyl-carrier protein] reductase I: fabI.
  trans-Dodec-2-enoyl-[acp] => Dodecanoyl-[acyl-carrier protein]. Dodecanoyl-[acyl-carrier protein] + NADP+ <=> trans-Dodec-2-enoyl-[acp] + NADPH + H+ (R04725, EC 1.3.1.10). Catalysed by enoyl-[acyl-carrier protein] reductase I: fabI.
  3-Oxotetradecanoyl-[acp] => (3R)-3-Hydroxytetradecanoyl-[acyl-carrier protein]. (3R)-3-Hydroxytetradecanoyl-[acyl-carrier protein] + NADP+ <=> 3-Oxotetradecanoyl-[acp] + NADPH + H+ (R04566, EC 1.1.1.100). Catalysed by 3-oxoacyl-[acyl-carrier protein] reductase: GTO87_06320, fabG.
  (3R)-3-Hydroxytetradecanoyl-[acyl-carrier protein] => trans-Tetradec-2-enoyl-[acp]. (3R)-3-Hydroxytetradecanoyl-[acyl-carrier protein] <=> trans-Tetradec-2-enoyl-[acp] + H2O (R04568, EC 4.2.1.59). Catalysed by 3-hydroxyacyl-[acyl-carrier-protein] dehydratase: fabZ.
  trans-Tetradec-2-enoyl-[acp] => Tetradecanoyl-[acp]. Tetradecanoyl-[acp] + NAD+ <=> trans-Tetradec-2-enoyl-[acp] + NADH + H+ (R04966, EC 1.3.1.9). Catalysed by enoyl-[acyl-carrier protein] reductase I: fabI.
  trans-Tetradec-2-enoyl-[acp] => Tetradecanoyl-[acp]. Tetradecanoyl-[acp] + NADP+ <=> trans-Tetradec-2-enoyl-[acp] + NADPH + H+ (R04967, EC 1.3.1.10). Catalysed by enoyl-[acyl-carrier protein] reductase I: fabI.
  3-Oxohexadecanoyl-[acp] => (3R)-3-Hydroxypalmitoyl-[acyl-carrier protein]. (3R)-3-Hydroxypalmitoyl-[acyl-carrier protein] + NADP+ <=> 3-Oxohexadecanoyl-[acp] + NADPH + H+ (R04543, EC 1.1.1.100). Catalysed by 3-oxoacyl-[acyl-carrier protein] reductase: GTO87_06320, fabG.
  (3R)-3-Hydroxypalmitoyl-[acyl-carrier protein] => trans-Hexadec-2-enoyl-[acp]. (3R)-3-Hydroxypalmitoyl-[acyl-carrier protein] <=> trans-Hexadec-2-enoyl-[acp] + H2O (R04544, EC 4.2.1.59). Catalysed by 3-hydroxyacyl-[acyl-carrier-protein] dehydratase: fabZ.
  trans-Hexadec-2-enoyl-[acp] => Hexadecanoyl-[acp]. Hexadecanoyl-[acp] + NAD+ <=> trans-Hexadec-2-enoyl-[acp] + NADH + H+ (R04969, EC 1.3.1.9). Catalysed by enoyl-[acyl-carrier protein] reductase I: fabI.
  trans-Hexadec-2-enoyl-[acp] => Hexadecanoyl-[acp]. Hexadecanoyl-[acp] + NADP+ <=> trans-Hexadec-2-enoyl-[acp] + NADPH + H+ (R04970, EC 1.3.1.10). Catalysed by enoyl-[acyl-carrier protein] reductase I: fabI.
  3-Oxostearoyl-[acp] => (3R)-3-Hydroxyoctadecanoyl-[acyl-carrier protein]. 3-Oxostearoyl-[acp] + NADPH + H+ <=> (3R)-3-Hydroxyoctadecanoyl-[acyl-carrier protein] + NADP+ (R07763, EC 1.1.1.100). Catalysed by 3-oxoacyl-[acyl-carrier protein] reductase: GTO87_06320, fabG.
  (3R)-3-Hydroxyoctadecanoyl-[acyl-carrier protein] => (2E)-Octadecenoyl-[acp]. (3R)-3-Hydroxyoctadecanoyl-[acyl-carrier protein] <=> (2E)-Octadecenoyl-[acp] + H2O (R07764, EC 2.3.1.-, 4.2.1.-). Catalysed by 3-hydroxyacyl-[acyl-carrier-protein] dehydratase: fabZ.
  (2E)-Octadecenoyl-[acp] => Octadecanoyl-[acyl-carrier protein]. (2E)-Octadecenoyl-[acp] + NADH + H+ <=> Octadecanoyl-[acyl-carrier protein] + NAD+ (R07765, EC 1.3.1.9). Catalysed by enoyl-[acyl-carrier protein] reductase I: fabI.

Modules complete in this genome:
  Fatty acid biosynthesis, initiation (M00082)

Related pathways:
  Citrate cycle (TCA cycle)
